AGORA2 Helicobacter pylori Aklavik117: Alanine and aspartate metabolism
Organism: Helicobacter pylori Aklavik117
10 reactions and 9 genes.
Reactions are grouped by the subsystem they have in other AGORA2 strains.

1. L-alanine dehydrogenase, EC 1.4.1.1
   L-alanine + H2O + NAD+ -> H+ + NADH + Ammonium + Pyruvate  (cytoplasm)
   Genes: 1055531.3.1513.peg

2. Alanine Racemase, EC 5.1.1.1
   L-alanine <-> D-alanine  (cytoplasm)
   Genes: 1055531.3.926.peg

3. D-alanine--D-alanine ligase (EC 6.3.2.4)
   2 D-alanine + ATP -> ADP + D-Alanyl-D-alanine + H+ + phosphate  (cytoplasm)

4. D-Amino acid dehydrogenase, EC 1.4.99.1
   D-alanine + FAD + H2O -> FADH2 + Ammonium + Pyruvate  (cytoplasm)
   Genes: HPAKL117_RS04475

5. Argininosuccinate Lyase, EC 4.3.2.1
   N(omega)-(L-Arginino)succinate <-> L-arginine + Fumarate  (cytoplasm)
   Genes: 1055531.3.1065_25.peg

6. Asparagine Synthase (Glutamine-Hydrolysing), EC 6.3.5.4
   L-aspartate + ATP + L-glutamine + H2O -> AMP + L-asparagine + L-glutamate + H+ + Diphosphate  (cytoplasm)

7. L-Asparagine:hydroxylamine gamma-aspartyltransferase
   L-asparagine + H+ + Hydroxylamine <-> L-Aspartylhydroxamate + Ammonium  (cytoplasm)
   Genes: WP_015085292.1

8. L-Asparagine Amidohydrolase / Cyanoamino Acid Metabolism / Nitrogen Metabolism Ec:3.5.1.1 Ec:3.5.1.38
   L-asparagine + H2O -> L-aspartate + Ammonium  (cytoplasm)
   Genes: 1055531.3.701_15.peg

9. L-aspartase, EC 4.3.1.1
   L-aspartate -> Fumarate + Ammonium  (cytoplasm)
   Genes: HPAKL117_RS03060 or WP_015085758.1

10. Aspartate Transaminase, EC 2.6.1.1
   2-Oxoglutarate + L-aspartate <-> L-glutamate + Oxaloacetate  (cytoplasm)
   Genes: 1055531.3.653.peg

Genes: 1055531.3.1513.peg, 1055531.3.926.peg, 1055531.3.1065_25.peg, HPAKL117_RS03060, WP_015085758.1, 1055531.3.653.peg, HPAKL117_RS04475, WP_015085292.1, 1055531.3.701_15.peg